Generic genome-scale metabolic model of Homo sapiens (QuantitativeBiology/ai-hackathon-humangem): Beta oxidation of poly-unsaturated fatty acids (mitochondrial)
Organism: Homo sapiens
22 reactions and 8 genes.

1. acetyl-CoA C-acyltransferase, EC 2.3.1.16, 1.1.1.211
   3-oxo-10(R)-hydroxy-octadeca-(6E,8E,12Z)-trienoate + CoA → 8(R)-hydroxy-hexadeca-(4E,6E,10Z)-trienoate + acetyl-CoA  (mitochondria)
   Genes: HADHA and HADHB and ACAA2
   Evidence: PMID 11356170

2. acyl-CoA oxidase (8(R)-hydroxy-hexadeca-(4E,6E,10Z)-trienoate), EC 1.3.3.6
   8(R)-hydroxy-hexadeca-(4E,6E,10Z)-trienoate + O2 → 8(R)-hydroxy-hexadeca-(2E,4E,6E,10Z)-tetraenoate + H2O2  (mitochondria)
   Genes: ACOX3 or ACOX1
   Evidence: PMID 11356170

3. 2,4-dienoyl-CoA reductase (8(R)-hydroxy-hexadeca-(2E,4E,6E,10Z)-tetraenoate), EC 1.3.1.34
   8(R)-hydroxy-hexadeca-(2E,4E,6E,10Z)-tetraenoate + H+ + NADPH → 8(R)-hydroxy-hexadeca-(2E,6E,10Z)-trienoate + NADP+  (mitochondria)
   Genes: DECR1
   Evidence: PMID 11356170

4. hydroxyacyl-CoA dehydrogenase trifunctional multienzyme complex, EC 4.2.1.17
   8(R)-hydroxy-hexadeca-(2E,6E,10Z)-trienoate + H2O → 3(S),8(R)-dihydroxy-(6E,10Z)-hexadecadienoate  (mitochondria)
   Genes: HADHA
   Evidence: PMID 11356170

5. 3-hydroxyacyl-CoA dehydrogenase (3(S),8(R)-dihydroxy-(6E,10Z)-hexadecadienoate), EC 1.1.1.35, 1.1.1.211
   3(S),8(R)-dihydroxy-(6E,10Z)-hexadecadienoate + NAD+ → 3-oxo-8(R)-hydroxy-hexadeca-(6E,10Z)-dienoate + H+ + NADH  (mitochondria)
   Genes: HSD17B10 and HADHA and HADH
   Evidence: PMID 11356170

6. acetyl-CoA C-acyltransferase (3-oxo-8(R)-hydroxy-hexadeca-(6E,10Z)-dienoate), EC 2.3.1.16, 1.1.1.211
   3-oxo-8(R)-hydroxy-hexadeca-(6E,10Z)-dienoate + CoA → 6(R)-hydroxy-tetradeca-(4E,8Z)-dienoate + acetyl-CoA  (mitochondria)
   Genes: HADHA and HADHB and ACAA2
   Evidence: PMID 11356170

7. acyl-CoA oxidase (6(R)-hydroxy-tetradeca-(4E,8Z)-dienoate), EC 1.3.3.6
   6(R)-hydroxy-tetradeca-(4E,8Z)-dienoate + O2 → 6(R)-hydroxy-tetradeca-(2E,4E,8Z)-trienoate + H2O2  (mitochondria)
   Genes: ACOX3 or ACOX1
   Evidence: PMID 11356170

8. 2,4-dienoyl-CoA reductase (6(R)-hydroxy-tetradeca-(2E,4E,8Z)-trienoate), EC 1.3.1.34
   6(R)-hydroxy-tetradeca-(2E,4E,8Z)-trienoate + H+ + NADPH ⇌ 6(R)-hydroxy-tetradeca-(2E,8Z)-dienoate + NADP+  (mitochondria)
   Genes: DECR1
   Evidence: PMID 11356170

9. hydroxyacyl-CoA dehydrogenase trifunctional multienzyme complex, EC 4.2.1.17
   6(R)-hydroxy-tetradeca-(2E,8Z)-dienoate + H2O → 3(S),6(R)-dihydroxy-tetradec-(8Z)-enoate  (mitochondria)
   Genes: HADHA
   Evidence: PMID 11356170

10. 3-hydroxyacyl-CoA dehydrogenase (3(S),6(R)-dihydroxy-tetradec-(8Z)-enoate), EC 1.1.1.35, 1.1.1.211
   3(S),6(R)-dihydroxy-tetradec-(8Z)-enoate + NAD+ → 3-oxo-6(R)-hydroxy-tetradec-8-cis-enoate + H+ + NADH  (mitochondria)
   Genes: HSD17B10 and HADHA and HADH
   Evidence: PMID 11356170

11. acetyl-CoA C-acyltransferase (3-oxo-6(R)-hydroxy-tetradec-8-cis-enoate), EC 2.3.1.16, 1.1.1.211
   3-oxo-6(R)-hydroxy-tetradec-8-cis-enoate + CoA → 4(R)-hydroxy-dodec-(6Z)-enoate + acetyl-CoA  (mitochondria)
   Genes: HADHA and HADHB and ACAA2
   Evidence: PMID 11356170

12. acetyl-CoA C-acyltransferase (3-oxo-8(S)-hydroxy-hexadeca-(6E,10Z)-dienoate), EC 2.3.1.16, 1.1.1.211
   3-oxo-8(S)-hydroxy-hexadeca-(6E,10Z)-dienoate + CoA ⇌ 6(S)-hydroxy-tetradeca-(4E,8Z)-dienoate + acetyl-CoA  (mitochondria)
   Genes: HADHA and HADHB and ACAA2
   Evidence: PMID 11356170

13. acyl-CoA oxidase (6(S)-hydroxy-tetradeca-(4E,8Z)-dienoate), EC 1.3.3.6
   6(S)-hydroxy-tetradeca-(4E,8Z)-dienoate + O2 → 6(S)-hydroxy-tetradeca-(2E,4E,8Z)-trienoate + H2O2  (mitochondria)
   Genes: ACOX3 or ACOX1
   Evidence: PMID 11356170

14. 2,4-dienoyl-CoA reductase (6(S)-hydroxy-tetradeca-(2E,4E,8Z)-trienoate), EC 1.3.1.34
   6(S)-hydroxy-tetradeca-(2E,4E,8Z)-trienoate + H+ + NADPH ⇌ 6(S)-hydroxy-tetradeca-(2E,8Z)-dienoate + NADP+  (mitochondria)
   Genes: DECR1
   Evidence: PMID 11356170

15. hydroxyacyl-CoA dehydrogenase trifunctional multienzyme complex, EC 4.2.1.17
   6(S)-hydroxy-tetradeca-(2E,8Z)-dienoate + H2O → 3(S),6(S)-dihydroxy-tetradec-(8Z)-enoate  (mitochondria)
   Genes: HADHA
   Evidence: PMID 11356170

16. 3-hydroxyacyl-CoA dehydrogenase (3(S),6(S)-dihydroxy-tetradec-(8Z)-enoate), EC 1.1.1.35, 1.1.1.211
   3(S),6(S)-dihydroxy-tetradec-(8Z)-enoate + NAD+ → 3-oxo-6(S)-hydroxy-tetradec-(8Z)-enoate + H+ + NADH  (mitochondria)
   Genes: HSD17B10 and HADHA and HADH
   Evidence: PMID 11356170

17. acetyl-CoA C-acyltransferase (3-oxo-6(S)-hydroxy-tetradec-(8Z)-enoate), EC 2.3.1.16, 1.1.1.211
   3-oxo-6(S)-hydroxy-tetradec-(8Z)-enoate + CoA → 4(S)-hydroxy-dodec-(6Z)-enoate + acetyl-CoA  (mitochondria)
   Genes: HADHA and HADHB and ACAA2
   Evidence: PMID 11356170

18. acetyl-CoA C-acyltransferase, EC 2.3.1.16, 1.1.1.211
   3-oxo-10(S)-hydroxy-octadeca-(6E,8E,12Z)-trienoate + CoA → 8(S)-hydroxy-hexadeca-(4E,6E,10Z)-trienoate + acetyl-CoA  (mitochondria)
   Genes: HADHA and HADHB and ACAA2
   Evidence: PMID 11356170

19. acyl-CoA oxidase (8(S)-hydroxy-hexadeca-(4E,6E,10Z)-trienoate), EC 1.3.3.6
   8(S)-hydroxy-hexadeca-(4E,6E,10Z)-trienoate + O2 → 8(S)-hydroxy-hexadeca-(2E,4E,6E,10Z)-tetraenoate + H2O2  (mitochondria)
   Genes: ACOX3 or ACOX1
   Evidence: PMID 11356170

20. 2,4-dienoyl-CoA reductase (8(S)-hydroxy-hexadeca-(2E,4E,6E,10Z)-tetraenoate), EC 1.3.1.34
   8(S)-hydroxy-hexadeca-(2E,4E,6E,10Z)-tetraenoate + H+ + NADPH → 8(S)-hydroxy-hexadeca-(2E,6E,10Z)-trienoate + NADP+  (mitochondria)
   Genes: DECR1
   Evidence: PMID 11356170

21. hydroxyacyl-CoA dehydrogenase trifunctional multienzyme complex, EC 4.2.1.17
   3(S),8(S)-dihydroxy-(6E,10Z)-hexadecadienoate ⇌ 8(S)-hydroxy-hexadeca-(2E,6E,10Z)-trienoate + H2O  (mitochondria)
   Genes: HADHA
   Evidence: PMID 11356170

22. 3-hydroxyacyl-CoA dehydrogenase (3(S),8(S)-dihydroxy-(6E,10Z)-hexadecadienoate), EC 1.1.1.35, 1.1.1.211
   3(S),8(S)-dihydroxy-(6E,10Z)-hexadecadienoate + NAD+ ⇌ 3-oxo-8(S)-hydroxy-hexadeca-(6E,10Z)-dienoate + H+ + NADH  (mitochondria)
   Genes: HSD17B10 and HADHA and HADH
   Evidence: PMID 11356170

Genes: HADHA, HADHB, ACAA2, ACOX3, ACOX1, DECR1, HSD17B10, HADH